Nucleotides and nucleic acids in Weissella viridescens DSM 20410
Subsystem of EMBL GEMs Weissella viridescens DSM 20410, a genome-scale metabolic model of Weissella viridescens DSM 20410. It holds 8 reactions and 6 genes.
The model file names no subsystems; reactions are grouped by the subsystem or pathway that their identifiers have in BiGG, VMH, KEGG or MetaCyc, so a group may be only a fragment of its pathway.

1. Deoxycytidine kinase (ADADir), EC 2.7.1.145, 2.7.1.213, 2.7.1.74
   ATP + Deoxycytidine => ADP + DCMP + H+  (cytosol)
   Genes: IE337_RS00720 [WP_057745069_1]

2. NAD kinase  GTP (NADK1), EC 2.7.1.23
   GTP + NAD+ => GDP + H+ + NADP+  (cytosol)
   Genes: WP_057743272.1

3. NAD kinase  dATP (NADK2), EC 2.7.1.23
   DATP + NAD+ => DADP + H+ + NADP+  (cytosol)
   Genes: WP_057743272.1

4. NAD kinase  dGTP (NADK3), EC 2.7.1.23
   DGTP + NAD+ => DGDP + H+ + NADP+  (cytosol)
   Genes: WP_057743272.1

5. NAD kinase  dCTP (NADK4), EC 2.7.1.23
   DCTP + NAD+ => DCDP + H+ + NADP+  (cytosol)
   Genes: WP_057743272.1

6. NAD kinase  dTTP (NADK5), EC 2.7.1.23
   DTTP + NAD+ => DTDP + H+ + NADP+  (cytosol)
   Genes: WP_057743272.1

7. Phosphoribosylformylglycinamidine synthase (PRFGS_1), EC 6.3.5.3
   ATP + N2-Formyl-N1-(5-phospho-D-ribosyl)glycinamide + L-Glutamine + H2O => ADP + 2-(Formamido)-N1-(5-phospho-D-ribosyl)acetamidine + L-Glutamate + 2 H+ + Phosphate  (cytosol)
   Genes: purS [WP_057743510_1] and WP_057743512.1 and WP_084736656.1

8. Phosphoribosylaminoimidazole synthetase (PRAIS_1), EC 6.3.3.1
   ATP + 2-(Formamido)-N1-(5-phospho-D-ribosyl)acetamidine => ADP + 5-amino-1-(5-phospho-D-ribosyl)imidazole + H+ + Phosphate  (cytosol)
   Genes: WP_057743515.1

Genes: IE337_RS00720, WP_057743272.1, WP_057743515.1, purS, WP_057743512.1, WP_084736656.1